Cardiolipin Biosynthesis CL(18:2(9Z,12Z)/16:1(9Z)/14:0/18:4(6Z,9Z,12Z,15Z)) (SMP0656904)

Organism: Rattus norvegicus
Category: Metabolite Pathway / Metabolic
Propagated by homology from SMP0217021

Summary:
Cardiolipin (CL) is an important component of the inner mitochondrial membrane where it constitutes about 20% of the total lipid composition. It is essential for the optimal function of numerous enzymes that are involved in mitochondrial energy metabolism (Wikipedia). Cardiolipin biosynthesis occurs mainly in the mitochondria, but there also exists an alternative synthesis route for CDP-diacylglycerol that takes place in the endoplasmic reticulum. This second route may supplement this pathway. All membrane-localized enzymes are coloured dark green in the image. First, dihydroxyacetone phosphate (or glycerone phosphate) from glycolysis is used by the cytosolic enzyme glycerol-3-phosphate dehydrogenase [NAD(+)] to synthesize sn-glycerol 3-phosphate. Second, the mitochondrial outer membrane enzyme glycerol-3-phosphate acyltransferase esterifies an acyl-group to the sn-1 position of sn-glycerol 3-phosphate to form 1-acyl-sn-glycerol 3-phosphate (lysophosphatidic acid or LPA). Third, the enzyme 1-acyl-sn-glycerol-3-phosphate acyltransferase converts LPA into phosphatidic acid (PA or 1,2-diacyl-sn-glycerol 3-phosphate) by esterifying an acyl-group to the sn-2 position of the glycerol backbone. PA is then transferred to the inner mitochondrial membrane to continue cardiolipin synthesis. Fourth, magnesium-dependent phosphatidate cytidylyltransferase catalyzes the conversion of PA into CDP-diacylglycerol. Fifth, CDP-diacylglycerol--glycerol-3-phosphate 3-phosphatidyltransferase synthesizes phosphatidylglycerophosphate (PGP). Sixth, phosphatidylglycerophosphatase and protein-tyrosine phosphatase dephosphorylates PGP to form phosphatidylglycerol (PG). Last, cardiolipin synthase catalyzes the synthesis of cardiolipin by transferring a phosphatidyl group from a second CDP-diacylglycerol to PG. It requires a divalent metal cation cofactor.

References:
PMID 15057822, PMID 22673903, PMID 15489334, PMID 15632090